AGORA2 Mycobacterium abscessus 5S 0421: Propanoate metabolism
Organism: Mycobacterium abscessus 5S 0421
9 reactions and 47 genes.
Reactions are grouped by the subsystem they have in other AGORA2 strains.

1. Acetoacetyl Coenzyme A:Acetate Coa-Transferase, EC 6.2.1.16
   Acetoacetate + ATP + Coenzyme A → Acetoacetyl-CoA + AMP + Diphosphate  (cytoplasm)
   Genes: HK04_RS22695 or HK04_RS06230 or HK04_RS06235 or HK04_RS22700 or ((HK04_RS07185 or HK04_RS18535 or HK04_RS06230 or HK04_RS24335 or HK04_RS05890 or HK04_RS22700 or HK04_RS21990 or HK04_RS10695 or HK04_RS10135 or HK04_RS13765 or HK04_RS15760 or HK04_RS05345 or HK04_RS10320 or HK04_RS17010 or HK04_RS05395 or HK04_RS07170 or HK04_RS20530 or HK04_RS24330 or HK04_RS19885 or HK04_RS27035 or HK04_RS06250 or HK04_RS0126050 or HK04_RS07480 or HK04_RS05055 or HK04_RS11985 or HK04_RS22695 or HK04_RS25045 or HK04_RS01100 or HK04_RS20220 or HK04_RS13760 or HK04_RS11730 or HK04_RS23560 or HK04_RS00770 or HK04_RS24290 or HK04_RS22750 or HK04_RS23725 or HK04_RS20915 or HK04_RS11385) and unknown gene)

2. Methylmalonyl-CoA mutase, EC 5.4.99.2
   Succinyl-CoA ⇌ (R)-methylmalonyl-CoA(5-)  (cytoplasm)
   Genes: HK04_RS16460

3. Acetate Coenzyme A Ligase (ADP-Forming), EC 6.2.1.13
   ATP + Coenzyme A + Propionate → ADP + hydrogenphosphate + Propanoyl-CoA  (cytoplasm)
   Genes: HK04_RS01745 and unknown gene

4. 2-Methylcitrate Synthase, EC 2.3.3.5
   Water + Oxaloacetate + Propanoyl-CoA → 2-methylcitrate(3-) + Coenzyme A + proton  (cytoplasm)
   Genes: HK04_RS05095

5. 2-methylcitrate dehydratase, EC 4.2.1.79
   2-methylcitrate(3-) → (Z)-but-2-ene-1,2,3-tricarboxylate + Water  (cytoplasm)
   Genes: HK04_RS05105

6. 2-Methylisocitrate Dehydratase, EC 4.2.1.99
   (Z)-but-2-ene-1,2,3-tricarboxylate + Water ⇌ (2S,3R)-3-hydroxybutane-1,2,3-tricarboxylate  (cytoplasm)
   Genes: HK04_RS16360

7. methylisocitrate lyase, EC 4.1.3.30
   (2S,3R)-3-hydroxybutane-1,2,3-tricarboxylate ⇌ Pyruvate + Succinate  (cytoplasm)
   Genes: HK04_RS05100

8. Phosphate acetyltransferase, EC 2.3.1.8
   hydrogenphosphate + Propanoyl-CoA → Coenzyme A + Propanoyl phosphate  (cytoplasm)
   Genes: HK04_RS06855

9. Propionate kinase, EC 2.7.2.1
   ADP + Propanoyl phosphate ⇌ ATP + Propionate  (cytoplasm)
   Genes: HK04_RS06860